Pathway: Glyoxylate and dicarboxylate metabolism - Sulfitobacter sp. PM12
KEGG pathway sulp00630
Organism: Sulfitobacter sp. PM12 (Prokaryotes > Bacteria > Alphaproteobacteria > Sulfitobacter)
The steps and any description are KEGG's general ones. This genome's genes are matched to them by orthology.
Only part of this genome's gene assignments is listed here.
Class: Metabolism > Carbohydrate metabolism

Ethylmalonyl pathway (module M00373, complete in this genome)
Step 1: Acetyl-CoA => Acetoacetyl-CoA. 2 Acetyl-CoA <=> CoA + Acetoacetyl-CoA (R00238, EC 2.3.1.9). Catalysed by acetyl-CoA C-acetyltransferase: AADW22_17970.
Step 2: Acetoacetyl-CoA => (R)-3-Hydroxybutanoyl-CoA. Reaction R01977.
Step 3: (R)-3-Hydroxybutanoyl-CoA => Crotonoyl-CoA. Reaction R03027.
Step 4: Crotonoyl-CoA => (2S)-Ethylmalonyl-CoA. (2S)-Ethylmalonyl-CoA + NADP+ <=> Crotonoyl-CoA + CO2 + NADPH + H+ (R09291, EC 1.3.1.85). Catalysed by crotonyl-CoA carboxylase/reductase: ccrA (AADW22_04340).
Step 5: (2S)-Ethylmalonyl-CoA <=> (2R)-Ethylmalonyl-CoA (R09979, EC 5.1.99.1). Catalysed by methylmalonyl-CoA/ethylmalonyl-CoA epimerase: mce (AADW22_03640).
Step 6: (2R)-Ethylmalonyl-CoA <=> (2S)-Methylsuccinyl-CoA (R09292, EC 5.4.99.63). Catalysed by ethylmalonyl-CoA mutase: AADW22_04330.
Step 7: (2S)-Methylsuccinyl-CoA => 2-Methylfumaryl-CoA. Reaction R09293.
Step 8: 2-Methylfumaryl-CoA => L-erythro-3-Methylmalyl-CoA. L-erythro-3-Methylmalyl-CoA <=> 2-Methylfumaryl-CoA + H2O (R05076, EC 4.2.1.148). Catalysed by 2-methylfumaryl-CoA hydratase: AADW22_04245.
Step 9: L-erythro-3-Methylmalyl-CoA => Propanoyl-CoA + Glyoxylate. Propanoyl-CoA + Glyoxylate <=> L-erythro-3-Methylmalyl-CoA (R00934, EC 4.1.3.24). Catalysed by malyl-CoA/(S)-citramalyl-CoA lyase: AADW22_03465.
Step 10: Glyoxylate <=> L-Malyl-CoA. L-Malyl-CoA <=> Acetyl-CoA + Glyoxylate (R00473, EC 4.1.3.24). Catalysed by malyl-CoA/(S)-citramalyl-CoA lyase: AADW22_03465.
Step 11: L-Malyl-CoA => (S)-Malate. Reaction R10612.
Step 12: From the product of step 9: Propanoyl-CoA => (S)-Methylmalonyl-CoA. ATP + Propanoyl-CoA + HCO3- <=> ADP + Orthophosphate + (S)-Methylmalonyl-CoA (R01859, EC 6.4.1.3). Catalysed by propionyl-CoA carboxylase beta subunit: AADW22_06510.
Step 13: (S)-Methylmalonyl-CoA => (R)-Methylmalonyl-CoA. (R)-Methylmalonyl-CoA <=> (S)-Methylmalonyl-CoA (R02765, EC 5.1.99.1). Catalysed by methylmalonyl-CoA/ethylmalonyl-CoA epimerase: mce.
Step 14: (R)-Methylmalonyl-CoA <=> Succinyl-CoA (R00833, EC 5.4.99.2). Catalysed by methylmalonyl-CoA mutase: scpA (AADW22_06550).

Glyoxylate cycle (module M00012, partly present)
Step 1: Acetyl-CoA + Oxaloacetate <=> Citrate. Citrate + CoA <=> Acetyl-CoA + H2O + Oxaloacetate (R00351, EC 2.3.3.1). Catalysed by citrate synthase: gltA (AADW22_11005).
Step 2: Citrate <=> cis-Aconitate. Citrate <=> cis-Aconitate + H2O (R01325, EC 4.2.1.3). Catalysed by aconitate hydratase A / 2-methylisocitrate dehydratase: acnA (AADW22_12065).
Step 3: cis-Aconitate <=> Isocitrate. Isocitrate <=> cis-Aconitate + H2O (R01900, EC 4.2.1.3). Catalysed by aconitate hydratase A / 2-methylisocitrate dehydratase: acnA.
Step 4: Isocitrate => Glyoxylate. Reaction R00479.
Step 5: Acetyl-CoA + Glyoxylate => (S)-Malate. Reaction R00473 (AADW22_03465), as in step 10 of module M00373. Then: L-Malyl-CoA + H2O <=> (S)-Malate + CoA (R10612).
Step 6: (S)-Malate <=> Oxaloacetate. (S)-Malate + NAD+ <=> Oxaloacetate + NADH + H+ (R00342, EC 1.1.1.37). Catalysed by malate dehydrogenase: mdh (AADW22_04275).

Further reactions
  Glycolate + Oxygen <=> Glyoxylate + Hydrogen peroxide (R00475, EC 1.1.3.15). Catalysed by glycolate dehydrogenase iron-sulfur subunit: glcF (AADW22_03070).
  Glycine => L-Serine. 5,10-Methylenetetrahydrofolate + Glycine + H2O <=> Tetrahydrofolate + L-Serine (R00945, EC 2.1.2.1). Catalysed by glycine hydroxymethyltransferase: glyA (AADW22_13105).
  Glycine => Ammonia. Glycine + Tetrahydrofolate + NAD+ <=> 5,10-Methylenetetrahydrofolate + Ammonia + CO2 + NADH + H+ (R01221, EC 1.4.1.27). Catalysed by glycine cleavage system P protein (glycine dehydrogenase): gcvP (AADW22_03905); glycine cleavage system T protein (aminomethyltransferase): gcvT (AADW22_03895); glycine cleavage system H protein: gcvH (AADW22_03900).
  Formate <=> CO2. Formate + NAD+ <=> H+ + CO2 + NADH (R00519, EC 1.17.1.9). Catalysed by formate dehydrogenase major subunit: fdhF (AADW22_00315); formate dehydrogenase iron-sulfur subunit: fdh3B (AADW22_00565).
  Glycolate => Glyoxylate. Glycolate + Acceptor <=> Glyoxylate + Reduced acceptor (R00476, EC 1.1.99.14). Catalysed by glycolate dehydrogenase iron-sulfur subunit: glcF.
  D-Glycerate => 2-Phospho-D-glycerate. D-Glycerate + ATP <=> 2-Phospho-D-glycerate + ADP (R08572, EC 2.7.1.165). Catalysed by glycerate 2-kinase: AADW22_16515.
  Acetate => Acetyl-CoA. ATP + Acetate + CoA <=> AMP + Diphosphate + Acetyl-CoA (R00235, EC 6.2.1.1). Catalysed by acetyl-CoA synthetase: AADW22_11390.
  4-Hydroxy-2-oxoglutarate <=> Pyruvate + Glyoxylate (R00470, EC 4.1.3.42). Catalysed by 2-dehydro-3-deoxyphosphogluconate aldolase / (4S)-4-hydroxy-2-oxoglutarate aldolase: eda (AADW22_04130).
  N-Formylderivatives => Formate. 10-Formyltetrahydrofolate + H2O <=> Formate + Tetrahydrofolate (R00944, EC 3.5.1.10). Catalysed by formyltetrahydrofolate deformylase: purU (AADW22_03275).

Modules complete in this genome
  Ethylmalonyl pathway (M00373)
